aromatic biogenic amine degradation (bacteria) in an organism or community that the file does not name
Subsystem of Caccovivens_sp944383685_corn_gapFilled_adapted (ParkinsonLab/Chicken_microbiome), a genome-scale metabolic model of an organism or community that the file does not name. It holds 24 reactions and 2 genes.

1. 2,5-dioxopentanoate:NADP+ 5-oxidoreductase, EC 1.2.1.3, 1.1.1.70
   H2O + NADP + 2,5-Dioxopentanoate <=> 2 H+ + NADPH + 2-Oxoglutarate  (cytosol)
   Genes: k141_106_7109_8404 or k141_49_1966_542
   KEGG R00264; MetaNetX MNXR106443

2. Acetaldehyde:NAD+ oxidoreductase, EC 1.2.1.3, 1.1.1.70
   H2O + NAD + Acetaldehyde => 2 H+ + NADH + Acetate  (cytosol)
   Genes: k141_106_7109_8404 or k141_49_1966_542
   KEGG R00710; MetaNetX MNXR95749

3. 3-aminopropanal:NAD+ oxidoreductase, EC 1.2.1.3, 1.1.1.70
   2 H+ + NADH + beta-Alanine <=> H2O + NAD + 3-Aminopropanal  (cytosol)
   Genes: k141_106_7109_8404 or k141_49_1966_542
   KEGG R00904; MetaNetX MNXR95748

4. D-Glyceraldehyde:NAD+ oxidoreductase, EC 1.2.1.3, 1.1.1.70
   H2O + NAD + D-Glyceraldehyde => 2 H+ + NADH + Glycerate  (cytosol)
   Genes: k141_106_7109_8404
   KEGG R01752; MetaNetX MNXR100310

5. 4-Aminobutyraldehyde:NAD+ oxidoreductase, EC 1.2.1.3, 1.1.1.70
   H2O + NADP + 4-Aminobutanal => 2 H+ + NADPH + GABA  (cytosol)
   Genes: k141_106_7109_8404
   KEGG R01986; MetaNetX MNXR94991

6. 4-aminobutanal:NAD+ 1-oxidoreductase, EC 1.2.1.3, 1.1.1.70
   H2O + NAD + 4-Aminobutanal => 2 H+ + NADH + GABA  (cytosol)
   Genes: k141_106_7109_8404 or k141_49_1966_542
   KEGG R02549; MetaNetX MNXR95191

7. Indole-3-acetaldehyde:NAD+ oxidoreductase, EC 1.2.1.3, 1.1.1.70
   H2O + NAD + Indoleacetaldehyde <=> 2 H+ + NADH + Indoleacetate  (cytosol)
   Genes: k141_106_7109_8404
   KEGG R02678; MetaNetX MNXR95744

8. 4-Hydroxyphenylacetaldehyde:NAD+ oxidoreductase, EC 1.2.1.5
   H2O + NAD + 4-Hydroxyphenylacetaldehyde <=> 2 H+ + NADH + 4-Hydroxyphenylacetate  (cytosol)
   Genes: k141_49_1966_542
   MetaNetX MNXR95004

9. 2-Propyn-1-al:NAD+ oxidoreductase, EC 1.2.1.3, 1.1.1.70
   H2O + NAD + 2-Propyn-1-al <=> 2 H+ + NADH + Propynoate  (cytosol)
   Genes: k141_106_7109_8404
   KEGG R02940; MetaNetX MNXR107839

10. D-Glucuronolactone:NAD+ oxidoreductase, EC 1.2.1.3, 1.1.1.70
   2 H2O + NAD + Glucurone => 3 H+ + NADH + D-Glucarate  (cytosol)
   Genes: k141_106_7109_8404
   KEGG R02957; MetaNetX MNXR95753

11. 4-Trimethylammoniobutanal:NAD+ 1-oxidoreductase, EC 1.2.1.3, 1.1.1.70
   H2O + NAD + 4-Trimethylammoniobutanal <=> 2 H+ + NADH + gamma-butyrobetaine  (cytosol)
   Genes: k141_106_7109_8404
   KEGG R03283; MetaNetX MNXR108074

12. 3,4-Dihydroxyphenylacetaldehyde:NAD+ oxidoreductase, EC 1.2.1.3, 1.1.1.70
   H2O + NAD + Protocatechuatealdehyde <=> 2 H+ + NADH + Homoprotocatechuate  (cytosol)
   Genes: k141_106_7109_8404 or k141_49_1966_542
   KEGG R03300; MetaNetX MNXR94831

13. (S)-Methylmalonate semialdehyde:NAD+ oxidoreductase, EC 1.2.1.3, 1.1.1.70
   H2O + NAD + 3-Oxo-2-methylpropanoate <=> 2 H+ + NADH + Methylmalonate  (cytosol)
   Genes: k141_106_7109_8404

14. Imidazole acetaldehyde:NAD+ oxidoreductase, EC 1.2.1.3, 1.1.1.70
   H2O + NAD + Imidazole acetaldehyde <=> 2 H+ + NADH + 4-Imidazoleacetate  (cytosol)
   Genes: k141_106_7109_8404
   KEGG R04065; MetaNetX MNXR95745

15. 3alpha,7alpha-Dihydroxy-5beta-cholestan-26-al:NAD+ oxidoreductase, EC 1.2.1.3, 1.1.1.70
   H2O + NAD + 3alpha,7alpha-Dihydroxy-5beta-cholestan-26-al <=> 2 H+ + NADH + 3alpha,7alpha-Dihydroxy-5beta-cholestanate  (cytosol)
   Genes: k141_106_7109_8404
   KEGG R04506; MetaNetX MNXR108934

16. 3,4-Dihydroxymandelaldehyde:NAD+ oxidoreductase, EC 1.2.1.3, 1.1.1.70
   H2O + NAD + 3,4-Dihydroxymandelaldehyde <=> 2 H+ + NADH + Dihydroxymandelic acid  (cytosol)
   Genes: k141_106_7109_8404 or k141_49_1966_542
   KEGG R04882; MetaNetX MNXR109188

17. 3-Methoxy-4-hydroxyphenylglycolaldehyde:NAD+ oxidoreductase, EC 1.2.1.3, 1.1.1.70
   H2O + NAD + 3-Methoxy-4-hydroxyphenylglycolaldehyde <=> 2 H+ + NADH + Vanillylmandelic acid  (cytosol)
   Genes: k141_106_7109_8404 or k141_49_1966_542
   KEGG R04891; MetaNetX MNXR109196

18. 5-Hydroxyindoleacetaldehyde:NAD+ oxidoreductase, EC 1.2.1.3, 1.1.1.70
   H2O + NAD + 5-Hydroxyindoleacetaldehyde <=> 2 H+ + NADH + 5-Hydroxyindoleacetate  (cytosol)
   Genes: k141_106_7109_8404
   KEGG R04903; MetaNetX MNXR109205

19. N4-Acetylaminobutanal:NAD+ oxidoreductase, EC 1.2.1.3, 1.1.1.70
   H2O + NAD + N4-Acetylaminobutanal <=> 2 H+ + NADH + 4-Acetamidobutanoate  (cytosol)
   Genes: k141_106_7109_8404
   KEGG R05050; MetaNetX MNXR101805

20. Chloroacetaldehyde:NAD+ oxidoreductase, EC 1.2.1.3, 1.1.1.70
   H2O + NAD + 2-Chloroethanal <=> 2 H+ + NADH + Chloroacetic acid  (cytosol)
   Genes: k141_106_7109_8404
   KEGG R05286; MetaNetX MNXR109457

21. Aldehyde:NAD+ oxidoreductase, EC 1.2.1.3, 1.1.1.70
   H2O + NAD + Perillaldehyde <=> 2 H+ + NADH + Perillic acid  (cytosol)
   Genes: k141_106_7109_8404
   KEGG R06366; MetaNetX MNXR110183

22. 1-octanal dehydrogenase (NAD+), EC 1.2.1.3, 1.1.1.70
   H2O + NAD + octanal <=> 2 H+ + NADH + octanoate  (cytosol)
   Genes: k141_106_7109_8404
   MetaNetX MNXR95760

23. fatty aldehyde dehydrogenase, EC 1.2.1.3, 1.1.1.70
   H2O + NAD + 1-Octanal <=> 2 H+ + NADH + octanoate  (cytosol)
   Genes: k141_106_7109_8404

24. 3-Butyn-1-al:NAD+ oxidoreductase, EC 1.2.1.3, 1.1.1.70
   H2O + NAD + 3-Butyn-1-al <=> 2 H+ + NADH + 3-Butynoate  (cytosol)
   Genes: k141_106_7109_8404

Genes: k141_106_7109_8404, k141_49_1966_542